KBase model GCF_000473995.1: Terpenoid backbone biosynthesis
Organism: Clostridium saccharobutylicum DSM 13864
13 reactions and 10 genes.
The model file names no subsystems; reactions are grouped by the subsystem or pathway that their identifiers have in BiGG, VMH, KEGG or MetaCyc, so a group may be only a fragment of its pathway.

- NADPH + H+ + 1-Hydroxy-2-methyl-2-butenyl 4-diphosphate => H2O + NADP + DMAPP in the cytosol. dimethyallyl diphosphate:NADP+ oxidoreductase (EC 1.17.1.2), encoded by CLSA_RS10815.
- Isopentenyldiphosphate <=> DMAPP in the cytosol. Isopentenyl-diphosphate delta3-delta2-isomerase (EC 5.3.3.2), encoded by CLSA_RS00180.
- Isopentenyldiphosphate + DMAPP => PPi + H+ + Geranyldiphosphate in the cytosol. Dimethylallyl-diphosphate:isopentenyl-diphosphate (EC 2.5.1.1), encoded by CLSA_RS12945.
- Isopentenyldiphosphate + Geranyldiphosphate => PPi + H+ + Farnesyldiphosphate in the cytosol. Geranyl-diphosphate:isopentenyl-diphosphate geranyltrans-transferase (EC 2.5.1.10), encoded by CLSA_RS12945.
- Isopentenyldiphosphate + Farnesyldiphosphate => PPi + H+ + Geranylgeranyl diphosphate in the cytosol. trans,trans-Farnesyl-diphosphate:isopentenyl-diphosphate farnesyltranstransferase (EC 2.5.1.29), encoded by CLSA_RS02760.
- 8 Isopentenyldiphosphate + Farnesyldiphosphate <=> 8 PPi + 8 H+ + Bactoprenyl diphosphate in the cytosol. Undecaprenyl diphosphate synthase (EC 2.5.1.31), encoded by CLSA_RS06915 and CLSA_RS15270.
- NADP + 2-C-methyl-D-erythritol4-phosphate <=> NADPH + H+ + 1-deoxy-D-xylulose5-phosphate in the cytosol. 1-Deoxy-D-xylulose-5-phosphate isomeroreductase (EC 1.1.1.267), encoded by CLSA_RS06930.
- NADH + H+ + 1-Hydroxy-2-methyl-2-butenyl 4-diphosphate => H2O + NAD + DMAPP in the cytosol. 1-hydroxy-2-methyl-2-(E)-butenyl 4-diphosphate reductase (dmpp) (EC 1.17.1.2), encoded by CLSA_RS10815.
- NADH + H+ + 1-Hydroxy-2-methyl-2-butenyl 4-diphosphate => H2O + NAD + Isopentenyldiphosphate in the cytosol. isopentenyl-diphosphate:NAD+ oxidoreductase (EC 1.17.1.2), encoded by CLSA_RS10815.
- CTP + 2-C-methyl-D-erythritol4-phosphate <=> PPi + 4--cytidine5-diphospho-2-C-methyl-D-erythritol in the cytosol. CTP: 2-C-Methyl-D-erythritol 4-phosphate cytidylyltransferase (EC 2.7.7.60), encoded by ispD [CLSA_RS00890].
- ATP + 4--cytidine5-diphospho-2-C-methyl-D-erythritol <=> ADP + H+ + 2-phospho-4--cytidine5-diphospho-2-C-methyl-D-erythritol in the cytosol. ATP:4-(Cytidine 5'-diphospho)-2-C-methyl-D-erythritol 2-phosphotransferase (EC 2.7.1.148), encoded by ispE [CLSA_RS02385].
- 2-phospho-4--cytidine5-diphospho-2-C-methyl-D-erythritol <=> CMP + 2-C-methyl-D-erythritol2-4-cyclodiphosphate in the cytosol. 2-Phospho-4-(cytidine 5'-diphospho)-2-C-methyl-D-erythritol CMP-lyase (cyclizing) (EC 4.6.1.12), encoded by ispF [CLSA_RS01605].
- NADPH + H+ + 1-Hydroxy-2-methyl-2-butenyl 4-diphosphate => H2O + NADP + Isopentenyldiphosphate in the cytosol. isopentenyl-diphosphate:NAD(P)+ oxidoreductase (EC 1.17.1.2), encoded by CLSA_RS10815.

Genes: CLSA_RS10815, CLSA_RS02760, CLSA_RS06930, CLSA_RS00180, ispF, ispE, ispD, CLSA_RS12945, CLSA_RS06915, CLSA_RS15270